# Riboflavin metabolism - Curtobacterium sp. SGAir0471
KEGG pathway cug00740
Organism: Curtobacterium sp. SGAir0471 (Prokaryotes > Bacteria > Actinomycetota > Curtobacterium)
Genes are placed on KEGG's reference pathway by orthology. The organism may not use every step.
Class: Metabolism > Metabolism of cofactors and vitamins

[Riboflavin biosynthesis, plants and bacteria, GTP => riboflavin/FMN/FAD (module M00125, complete in this genome)]
1. GTP => 2,5-Diamino-6-(5-phospho-D-ribosylamino)pyrimidin-4(3H)-one. GTP + 4 H2O <=> Formate + 2,5-Diamino-6-(5-phospho-D-ribosylamino)pyrimidin-4(3H)-one + 2 Orthophosphate (R00425, EC 3.5.4.25). Catalysed by GTP cyclohydrolase II: ribA (C1N91_10800).
2. 2,5-Diamino-6-(5-phospho-D-ribosylamino)pyrimidin-4(3H)-one => 5-Amino-6-(5'-phosphoribosylamino)uracil. 2,5-Diamino-6-(5-phospho-D-ribosylamino)pyrimidin-4(3H)-one + H2O <=> 5-Amino-6-(5'-phosphoribosylamino)uracil + Ammonia (R03459, EC 3.5.4.26). Catalysed by diaminohydroxyphosphoribosylaminopyrimidine deaminase / 5-amino-6-(5-phosphoribosylamino)uracil reductase: ribD (C1N91_10795).
3. 5-Amino-6-(5'-phosphoribosylamino)uracil => 5-Amino-6-(5'-phospho-D-ribitylamino)uracil. 5-Amino-6-(5'-phospho-D-ribitylamino)uracil + NADP+ <=> 5-Amino-6-(5'-phosphoribosylamino)uracil + NADPH + H+ (R03458, EC 1.1.1.193). Catalysed by diaminohydroxyphosphoribosylaminopyrimidine deaminase / 5-amino-6-(5-phosphoribosylamino)uracil reductase: ribD.
4. 5-Amino-6-(5'-phospho-D-ribitylamino)uracil => 5-Amino-6-(1-D-ribitylamino)uracil. Reaction R07280. No gene is listed for this step.
5. New starting compound: D-Ribulose 5-phosphate => L-3,4-Dihydroxybutan-2-one 4-phosphate. D-Ribulose 5-phosphate <=> L-3,4-Dihydroxybutan-2-one 4-phosphate + Formate (R07281, EC 4.1.99.12). Catalysed by 3,4-dihydroxy 2-butanone 4-phosphate synthase: ribB (C1N91_11475).
6. 5-Amino-6-(1-D-ribitylamino)uracil + L-3,4-Dihydroxybutan-2-one 4-phosphate => 6,7-Dimethyl-8-(D-ribityl)lumazine. 5-Amino-6-(1-D-ribitylamino)uracil + L-3,4-Dihydroxybutan-2-one 4-phosphate <=> 6,7-Dimethyl-8-(D-ribityl)lumazine + 2 H2O + Orthophosphate (R04457, EC 2.5.1.78). Catalysed by 6,7-dimethyl-8-ribityllumazine synthase: C1N91_11470.
7. 6,7-Dimethyl-8-(D-ribityl)lumazine => Riboflavin. 2 6,7-Dimethyl-8-(D-ribityl)lumazine <=> Riboflavin + 5-Amino-6-(1-D-ribitylamino)uracil (R00066, EC 2.5.1.9). Catalysed by riboflavin synthase: C1N91_11480.
8. Riboflavin => FMN. ATP + Riboflavin <=> ADP + FMN (R00549, EC 2.7.1.26). Catalysed by riboflavin kinase / FMN adenylyltransferase: C1N91_08995.
9. FMN => FAD. ATP + FMN <=> Diphosphate + FAD (R00161, EC 2.7.7.2). Catalysed by riboflavin kinase / FMN adenylyltransferase: C1N91_08995.

[Further reactions]
- FMN => Reduced FMN. Reduced FMN + NADP+ <=> FMN + NADPH + H+ (R05706, EC 1.5.1.38). Catalysed by FMN reductase: C1N91_05190, C1N91_11565.
- Prenol => Dimethylallyl phosphate. Prenol + ATP <=> Dimethylallyl phosphate + ADP (R12897, EC 2.7.1.-). Catalysed by hydroxyethylthiazole kinase: C1N91_06065.

[Modules complete in this genome]
- Riboflavin biosynthesis, plants and bacteria, GTP => riboflavin/FMN/FAD (M00125)
